ptrich_4.1_plastid_Thylakoid_Reconstruction_ComplexFix_070224 (samseaver/RNASeq_Enzyme_Abundance): Histidine metabolism
Organism: an organism or community that the file does not name
10 reactions and 12 genes.
The model file names no subsystems; reactions are grouped by the subsystem or pathway that their identifiers have in BiGG, VMH, KEGG or MetaCyc, so a group may be only a fragment of its pathway.

- ATP + PRPP → Phosphoribosyl-ATP + PPi + H+ in the d0. 1-(5-Phospho-D-ribosyl)-ATP:pyrophosphate phosphoribosyl-transferase (EC 2.4.2.17), encoded by Potri.004G222400 or Potri.019G057200.
- H2O + Phosphoribosyl-ATP → Phosphoribosyl-AMP + PPi + 2 H+ in the d0. Phosphoribosyl-ATP pyrophosphohydrolase (EC 3.6.1.31), encoded by Potri.001G391400.
- H2O + Phosphoribosyl-AMP ⇌ phosphoribosylformiminoaicar-phosphate in the d0. 1-(5-phospho-D-ribosyl)-AMP 1,6-hydrolase (EC 3.5.4.19), encoded by Potri.001G391400.
- phosphoribosylformiminoaicar-phosphate ⇌ phosphoribulosylformimino-AICAR-phosphate in the d0. N-(5'-Phospho-D-ribosylformimino)-5-amino-1- (EC 5.3.1.16), encoded by Potri.004G090500 or Potri.017G124800.
- phosphoribulosylformimino-AICAR-phosphate + L-Glutamine → AICAR + L-Glutamate + H+ + D-erythro-imidazol-glycerol-phosphate in the d0. Imidazole-glycerol-3-phosphate synthase (EC 2.4.2.-, 4.1.3.-, 4.3.2.10), encoded by (Potri.001G267400 or Potri.009G061700) and (Potri.001G267400 or Potri.009G061700).
- L-histidinol-phosphate + 2-Oxoglutarate ⇌ imidazole acetol-phosphate + L-Glutamate in the d0. 5-Amino-2-oxopentanoate:2-oxoglutarate aminotransferase (EC 2.6.1.9), encoded by Potri.013G113900.
- D-erythro-imidazol-glycerol-phosphate → H2O + imidazole acetol-phosphate in the d0. D-erythro-1-(Imidazol-4-yl)glycerol 3-phosphate hydro-lyase (EC 4.2.1.19), encoded by Potri.010G087600.
- H2O + L-histidinol-phosphate → Phosphate + L-Histidinol in the d0. HISTIDPHOS-RXN (EC 3.1.3.15), encoded by Potri.009G120600.
- L-Histidinol + NAD ⇌ NADH + H+ + L-Histidinal in the d0. L-Histidinol:NAD+ oxidoreductase (EC 1.1.1.23), encoded by Potri.001G465300 or Potri.011G163400.
- L-Histidinal + H2O + NAD ⇌ L-Histidine + NADH + 2 H+ in the d0. L-Histidinal:NAD+ oxidoreductase (EC 1.1.1.23), encoded by Potri.001G465300 or Potri.011G163400.